W298_S161.asm1 (Gibbons-Lab/2023_cdiff_venturelli): Glycerolipid metabolism
Organism: an organism or community that the file does not name
3 reactions and 5 genes.
The model file names no subsystems; reactions are grouped by the subsystem or pathway that their identifiers have in BiGG, VMH, KEGG or MetaCyc, so a group may be only a fragment of its pathway.

1. Alcohol dehydrogenase  glycerol  NADP (ALCD19y), EC 1.1.1.2, 1.1.1.21, 1.1.1.372, 1.1.1.72
   D-Glyceraldehyde + H+ + NADPH ⇌ Glycerol + NADP+  (cytosol)
   Genes: W298_S161_k141_29_104 or W298_S161_k141_29_136 or W298_S161_k141_53_20

2. Dihydroxyacetone kinase (DHAK), EC 2.7.1.29
   ATP + Dihydroxyacetone → ADP + Dihydroxyacetone phosphate + H+  (cytosol)
   Genes: W298_S161_k141_26_4

3. D-Glyceraldehyde dehydrogenase (GLYALDDr), EC 1.2.1.3
   D-Glyceraldehyde + H2O + NAD+ → (R)-Glycerate + 2 H+ + NADH  (cytosol)
   Genes: W298_S161_k141_128_132

Genes: W298_S161_k141_29_104, W298_S161_k141_29_136, W298_S161_k141_53_20, W298_S161_k141_26_4, W298_S161_k141_128_132